Glycolysis/gluconeogenesis in Salmonella enterica subsp enterica serovar Enteritidis str CDC 2010K 0956
Subsystem of AGORA2 Salmonella enterica subsp enterica serovar Enteritidis str CDC 2010K 0956, a genome-scale metabolic model of Salmonella enterica subsp enterica serovar Enteritidis str CDC 2010K 0956, version 2.01. It holds 35 reactions and 36 genes.

reaction | equation | compartment | EC | gene rule | PMID
6-phospho-beta-glucosidase | H2O + Salicin 6-phosphate → 2-(Hydroxymethyl)phenol + D-Glucose 6-phosphate | cytosol | 3.2.1.86 | SEEE0956_RS28055 | -
alpha-D-Glucose 6-phosphate ketol-isomerase | D-Glucose 6-phosphate ⇌ beta-D-glucose 6-phosphate | cytosol | 5.3.1.9 | SEEE0956_RS28535 | -
beta-D-Glucose 6-phosphate ketol-isomerase | beta-D-glucose 6-phosphate ⇌ D-Fructose 6-phosphate | cytosol | 5.3.1.9 | SEEE0956_RS28535 | -
Phosphofructokinase | ATP + D-Fructose 6-phosphate → ADP + D-Fructose 1,6-bisphosphate + H+ | cytosol | 2.7.1.11 | 886723.3.1971_22.peg or 886723.3.3415_23.peg | -
Fructose-Bisphosphate Aldolase | D-Fructose 1,6-bisphosphate ⇌ Dihydroxyacetone phosphate + Glyceraldehyde 3-phosphate | cytosol | 4.1.2.13 | 886723.3.4398_4.peg or 886723.3.818_5.peg | -
Triose-Phosphate Isomerase | Dihydroxyacetone phosphate ⇌ Glyceraldehyde 3-phosphate | cytosol | 5.3.1.1 | 886723.3.1991_45.peg | -
Glyceraldehyde-3-Phosphate Dehydrogenase | Glyceraldehyde 3-phosphate + NAD+ + phosphate ⇌ 3-Phospho-D-glyceroyl phosphate + H+ + NADH | cytosol | 1.2.1.12, 1.2.1.59 | - | -
Acylphosphatase | 3-Phospho-D-glyceroyl phosphate + H2O → 3-Phospho-D-glycerate + H+ + phosphate | cytosol | 3.6.1.7 | SEEE0956_RS34345 | -
Phosphoglycerate Kinase | 3-Phospho-D-glycerate + ATP ⇌ 3-Phospho-D-glyceroyl phosphate + ADP | cytosol | 2.7.2.3 | 886723.3.819_30.peg | -
D-Glyceraldehyde-3-phosphate:NADP+ oxidoreductase(phosphorylating) | Glyceraldehyde 3-phosphate + NADP+ + phosphate ⇌ 3-Phospho-D-glyceroyl phosphate + H+ + NADPH | cytosol | 1.2.1.13, 1.2.1.59 | 886723.3.2854_12.peg or 886723.3.3609_12.peg | -
Phosphoglycerate Mutase | D-Glycerate 2-phosphate ⇌ 3-Phospho-D-glycerate | cytosol | 5.4.2.1, 5.4.2.11, 5.4.2.12 | 886723.3.2387_33.peg or 886723.3.2500_34.peg or 886723.3.3541_33.peg | -
Fructose-Bisphosphatase | D-Fructose 1,6-bisphosphate + H2O → D-Fructose 6-phosphate + phosphate | cytosol | 3.1.3.11 | 886723.3.1995_10.peg or 886723.3.3801_8.peg | -
Glucose-6-Phosphate Isomerase | D-Glucose 6-phosphate ⇌ D-Fructose 6-phosphate | cytosol | 5.3.1.9 | 886723.3.902_27.peg | -
Phosphoglucomutase | D-Glucose 1-phosphate ⇌ D-Glucose 6-phosphate | cytosol | 5.4.2.2, 5.4.2.5, 5.4.2.8 | SEEE0956_RS44295 | -
Salicin 6 phosphate glucohydrolase | H2O + Salicin 6-phosphate → 2-(Hydroxymethyl)phenol + beta-D-glucose 6-phosphate | cytosol | 3.2.1.86 | SEEE0956_RS28055 | -
Arbutin 6-phosphate glucohydrolase | Arbutin 6-phosphate + H2O → D-Glucose 6-phosphate + Hydroquinone | cytosol | 3.2.1.86 | SEEE0956_RS28055 | -
Arbutin 6-phosphate glucohydrolase | Arbutin 6-phosphate + H2O → beta-D-glucose 6-phosphate + Hydroquinone | cytosol | 3.2.1.86 | SEEE0956_RS28055 | -
alcohol dehydrogenase (ethanol) | Ethanol + NAD+ ⇌ Acetaldehyde + H+ + NADH | cytosol | 1.1.1.1, 1.1.1.71 | SEEE0956_RS42185 or SEEE0956_RS30870 or SEEE0956_RS37830 | -
Aldehyde Dehydrogenase (Acetaldehyde, NAD) | Acetaldehyde + H2O + NAD+ → Acetate + 2 H+ + NADH | cytosol | 1.2.1.3, 1.2.1.5 | SEEE0956_RS28765 | -
Acetyl Coenzyme A Synthetase | Acetate + ATP + CoA → Acetyl-CoA + AMP + Diphosphate | cytosol | 6.2.1.1 | SEEE0956_RS41260 | -
pyruvate dehydrogenase (dihydrolipoamide) reversible | S-Acetyldihydrolipoamide + CoA ⇌ Acetyl-CoA + dihydrolipoamide | cytosol | 2.3.1.12 | SEEE0956_RS45935 | -
pyruvate dehydrogenase (dihydrolipoamide dehydrogenase) | dihydrolipoamide + NAD+ → H+ + lipoamide + NADH | cytosol | 1.8.1.4 | SEEE0956_RS43655 | -
Thiamin diphosphate carboxylase | Acetaldehyde + Thiamine diphosphate ⇌ Hydroxy ethyl Thiamin diphosphate | cytosol | - | SEEE0956_RS26200 | -
aldehyde dehydrogenase D glyceraldehyde NAD | D-Glyceraldehyde + H2O + NAD+ → D-glycerate + 2 H+ + NADH | cytosol | - | SEEE0956_RS28765 | -
6-phospho-beta-glucosidase | 6-Phospho-beta-D-glucosyl-(1,4)-D-glucose + H2O → D-Glucose 6-phosphate + D-glucose | cytosol | 3.2.1.86 | SEEE0956_RS28055 | -
aldose 1-epimerase (glucose), reversible | beta D-glucose ⇌ D-glucose | cytosol | 5.1.3.3 | SEEE0956_RS35455 | -
Hexokinase (D-Glucose:ATP) | ATP + D-glucose → ADP + D-Glucose 6-phosphate + H+ | cytosol | 2.7.1.1, 2.7.1.2 | SEEE0956_RS26190 | -
Enolase | D-Glycerate 2-phosphate ⇌ H2O + Phosphoenolpyruvate | cytosol | 4.2.1.11 | 886723.3.687_3.peg | -
Pyruvate Kinase | ADP + H+ + Phosphoenolpyruvate → ATP + Pyruvate | cytosol | 2.7.1.40 | 886723.3.1572_36.peg or 886723.3.1745_36.peg | -
L-Lactate Dehydrogenase | L-lactate + NAD+ ⇌ H+ + NADH + Pyruvate | cytosol | 1.1.1.27 | SEEE0956_RS35965 | -
phosphoenolpyruvate synthase | ATP + H2O + Pyruvate → AMP + 2 H+ + Phosphoenolpyruvate + phosphate | cytosol | 2.7.9.2 | SEEE0956_RS32335 | -
fructose-1-phosphate kinase | ATP + D-Fructose 1-phosphate → ADP + D-Fructose 1,6-bisphosphate + H+ | cytosol | 2.7.1.56 | SEEE0956_RS45075 and unknown gene | -
glucose-1-phosphate adenylyltransferase | ATP + D-Glucose 1-phosphate + H+ → ADP alpha-D-glucoside(2-) + Diphosphate | cytosol | 2.7.7.27 | unknown gene and SEEE0956_RS36780 | -
ATPD-glucose 6-phosphotransferase | ATP + beta D-glucose → ADP + beta-D-glucose 6-phosphate + H+ | cytosol | 2.7.1.1 | SEEE0956_RS26190 | -
Phosphofructokinase | ATP + D-Tagatose 6-phosphate → ADP + H+ + D-Tagatose 1,6-biphosphate | cytosol | 2.7.1.11 | (unknown gene and SEEE0956_RS45075) or SEEE0956_RS33555 | -

Genes: SEEE0956_RS28055, SEEE0956_RS41260, SEEE0956_RS34345, SEEE0956_RS42185, SEEE0956_RS30870, SEEE0956_RS37830, SEEE0956_RS28765, 886723.3.687_3.peg, 886723.3.4398_4.peg, 886723.3.818_5.peg, 886723.3.1995_10.peg, 886723.3.3801_8.peg, SEEE0956_RS45075, SEEE0956_RS28535, SEEE0956_RS35455, 886723.3.2854_12.peg, 886723.3.3609_12.peg, SEEE0956_RS36780, SEEE0956_RS26190, SEEE0956_RS35965, SEEE0956_RS45935, SEEE0956_RS43655, 886723.3.1971_22.peg, 886723.3.3415_23.peg, SEEE0956_RS33555, 886723.3.902_27.peg, 886723.3.819_30.peg, 886723.3.2387_33.peg, 886723.3.2500_34.peg, 886723.3.3541_33.peg, SEEE0956_RS44295, SEEE0956_RS32335, 886723.3.1572_36.peg, 886723.3.1745_36.peg, SEEE0956_RS26200, 886723.3.1991_45.peg